Degradation of aromatic compounds - Moraxella catarrhalis 25240
KEGG pathway mcs01220
Organism: Moraxella catarrhalis 25240 (Prokaryotes > Bacteria > other Gammaproteobacteria > Moraxella)
Derived from the reference map by orthology, which does not show that the pathway is active here.
Class: Pathway map

Microorganisms are known to be capable of degrading diverse chemical substances including man-made chemicals in the environment that are mostly aromatic compounds. This diagram illustrates combination patterns of reaction modules for biodegradation of aromatic compounds, consisting of three main types of ring dihydroxylation modules, followed by meta- or ortho-cleavage modules, together with an optional preprocessing module for converting methyl group to carboxyl group on the aromatic ring.

## Reactions
2-Carboxy-2,5-dihydro-5-oxofuran-2-acetate => 2-Oxo-2,3-dihydrofuran-5-acetate. 2-Carboxy-2,5-dihydro-5-oxofuran-2-acetate <=> 2-Oxo-2,3-dihydrofuran-5-acetate + CO2 (R03470, EC 4.1.1.44). Catalysed by 4-carboxymuconolactone decarboxylase: DR90_1410, DR90_701.
1-Hydroxymethylnaphthalene => 1-Naphthaldehyde. 1-Hydroxymethylnaphthalene + NAD+ <=> 1-Naphthaldehyde + NADH + H+ (R06917, EC 1.1.1.1). Catalysed by S-(hydroxymethyl)glutathione dehydrogenase / alcohol dehydrogenase: DR90_1463.
(2-Naphthyl)methanol => 2-Naphthaldehyde. (2-Naphthyl)methanol + NAD+ <=> 2-Naphthaldehyde + NADH + H+ (R06927, EC 1.1.1.1). Catalysed by S-(hydroxymethyl)glutathione dehydrogenase / alcohol dehydrogenase: DR90_1463.
